# Ribosome biogenesis in eukaryotes - Burkholderia glumae LMG 2196 = ATCC 33617
KEGG pathway bgu03008
Organism: Burkholderia glumae LMG 2196 = ATCC 33617 (Prokaryotes > Bacteria > Betaproteobacteria > Burkholderia)
Genes are placed on KEGG's reference pathway by orthology. The organism may not use every step.
Only part of this genome's gene assignments is listed here.
Class: Genetic Information Processing > Translation

[Genes]
- rnc (KS03_1897): ribonuclease III [K03685; EC 3.1.26.3]
- KS03_1845: oligoribonuclease [K13288; EC 3.1.-.-]
